AGORA2 Escherichia coli MA6: ROS detoxification
Organism: Escherichia coli MA6
3 reactions and 12 genes.

reaction | equation | compartment | EC | gene rule | PMID
SPODM: Superoxide Dismutase | 2 H+ + 2 superoxide → Hydrogen peroxide + O2 | cytosol | 1.15.1.1 | BE28_RS01390 or (BE28_RS13225 or WP_000007283.1) or (BE28_RS13270 or BE28_RS17980) or WP_001297064.1 or WP_001296937.1 | -
THIORDXi: hydrogen peroxide reductase (thioredoxin) | Hydrogen peroxide + Reduced thioredoxin → 2 H2O + Oxidized thioredoxin | cytosol | 1.11.1.7 | BE28_RS02010 | -
r0010: Hydrogen-Peroxide:Hydrogen-Peroxide Oxidoreductase Ec:1.11.1.6 | 2 Hydrogen peroxide → 2 H2O + O2 | cytosol | 1.11.1.6 | (BE28_RS12845 or BE28_RS01190 or WP_000488340.1 or BE28_RS25040) or (BE28_RS25040 or WP_000488340.1 or BE28_RS01190 or BE28_RS12845) | -

Genes: BE28_RS01390, BE28_RS13225, WP_000007283.1, BE28_RS13270, BE28_RS17980, WP_001297064.1, WP_001296937.1, BE28_RS02010, BE28_RS12845, BE28_RS01190, WP_000488340.1, BE28_RS25040